One subsystem of SGB_006 (petemeng/metagenomics-best-practices), a genome-scale metabolic model of an organism or community that the file does not name: 31 reactions and 11 genes.

1. Succinyl-CoA:acetyl-CoA C-acyltransferase, EC 2.3.1.16, 2.3.1.9
   CoA + 3-Oxoadipyl-CoA → Acetyl-CoA + Succinyl-CoA  (cytosol)
   Genes: SGB_006__k141_11531_14 or SGB_006__k141_28421_6 or SGB_006__k141_57097_2

2. acetyl-CoA:propanoyl-CoA 2-C-acetyltransferase, EC 2.3.1.16, 2.3.1.9
   Acetyl-CoA + Propionyl-CoA ⇌ CoA + 2-Methylacetoacetyl-CoA  (cytosol)
   Genes: SGB_006__k141_11531_14 or SGB_006__k141_28421_6 or SGB_006__k141_57097_2

3. butanoyl-CoA:acetyl-CoA C-butanoyltransferase, EC 2.3.1.16, 2.3.1.9
   Acetyl-CoA + Butyryl-CoA ⇌ CoA + 3-Oxohexanoyl-CoA  (cytosol)
   Genes: SGB_006__k141_11531_14 or SGB_006__k141_28421_6 or SGB_006__k141_57097_2

4. Octanoyl-CoA:acetyl-CoA C-acyltransferase, EC 2.3.1.16, 2.3.1.9
   Acetyl-CoA + Octanoyl-CoA ⇌ CoA + 3-Oxodecanoyl-CoA  (cytosol)
   Genes: SGB_006__k141_11531_14 or SGB_006__k141_28421_6 or SGB_006__k141_57097_2

5. myristoyl-CoA:acetylCoA C-myristoyltransferase, EC 2.3.1.16, 2.3.1.9
   Acetyl-CoA + Myristoyl-CoA ⇌ CoA + 3-Oxopalmitoyl-CoA  (cytosol)
   Genes: SGB_006__k141_11531_14 or SGB_006__k141_28421_6 or SGB_006__k141_57097_2

6. Decanoyl-CoA:acetyl-CoA C-acyltransferase, EC 2.3.1.16, 2.3.1.9
   Acetyl-CoA + Decanoyl-CoA ⇌ CoA + 3-Oxododecanoyl-CoA  (cytosol)
   Genes: SGB_006__k141_11531_14 or SGB_006__k141_28421_6 or SGB_006__k141_57097_2

7. Hexanoyl-CoA:acetyl-CoA C-acyltransferase, EC 2.3.1.16, 2.3.1.9
   Acetyl-CoA + Hexanoyl-CoA ⇌ CoA + 3-Oxooctanoyl-CoA  (cytosol)
   Genes: SGB_006__k141_11531_14 or SGB_006__k141_28421_6 or SGB_006__k141_57097_2

8. rxn03796, EC 2.3.1.16, 2.3.1.9
   CoA + Benzoyl acetyl-CoA ⇌ H+ + Acetyl-CoA + Benzoyl-CoA  (cytosol)
   Genes: SGB_006__k141_11531_14 or SGB_006__k141_28421_6 or SGB_006__k141_57097_2

9. Acyl-CoA:acetyl-CoA C-acyltransferase, EC 2.3.1.16, 2.3.1.9
   Acetyl-CoA + Acyl-CoA ⇌ CoA + 3-Oxoacyl-CoA  (cytosol)
   Genes: SGB_006__k141_11531_14 or SGB_006__k141_28421_6 or SGB_006__k141_57097_2

10. Lauroyl-CoA:acetyl-CoA C-acyltransferase, EC 2.3.1.16, 2.3.1.9
   Acetyl-CoA + Lauroyl-CoA ⇌ CoA + 3-Oxotetradecanoyl-CoA  (cytosol)
   Genes: SGB_006__k141_11531_14 or SGB_006__k141_28421_6 or SGB_006__k141_57097_2

11. rxn07681, EC 2.3.1.16, 2.3.1.9
   Acetyl-CoA + OPC6-CoA ⇌ CoA + 3-Oxo-OPC8-CoA  (cytosol)
   Genes: SGB_006__k141_11531_14 or SGB_006__k141_28421_6 or SGB_006__k141_57097_2

12. rxn07685, EC 2.3.1.16, 2.3.1.9
   Acetyl-CoA + OPC4-CoA ⇌ CoA + 3-Oxo-OPC6-CoA  (cytosol)
   Genes: SGB_006__k141_11531_14 or SGB_006__k141_28421_6 or SGB_006__k141_57097_2

13. rxn07689, EC 2.3.1.16, 2.3.1.9
   Acetyl-CoA + (+)-7-Isojasmonic acid CoA ⇌ CoA + 3-Oxo-OPC4-CoA  (cytosol)
   Genes: SGB_006__k141_11531_14 or SGB_006__k141_28421_6 or SGB_006__k141_57097_2

14. rxn07727, EC 2.3.1.16, 2.3.1.9
   Acetyl-CoA + (4Z,7Z,10Z,13Z,16Z,19Z)-Docosahexaenoyl-CoA ⇌ CoA + (6Z,9Z,12Z,15Z,18Z,21Z)-3-Oxotetracosahexa-6,9,12,15,18,21-enoyl-CoA  (cytosol)
   Genes: SGB_006__k141_11531_14 or SGB_006__k141_28421_6 or SGB_006__k141_57097_2

15. rxn07743, EC 2.3.1.16, 2.3.1.9
   Acetyl-CoA + (4Z,7Z,10Z,13Z,16Z)-Docosapentaenoyl-CoA ⇌ CoA + (6Z,9Z,12Z,15Z,18Z)-3-Oxotetracosapenta-6,9,12,15,18-enoyl-CoA  (cytosol)
   Genes: SGB_006__k141_11531_14 or SGB_006__k141_28421_6 or SGB_006__k141_57097_2

16. 7-methyl-3-oxo-6-octenoyl-CoA:acetyl-CoA C-acyltransferase, EC 2.3.1.16, 2.3.1.9
   CoA + 7-Methyl-3-oxo-6-octenoyl-CoA ⇌ Acetyl-CoA + 5-Methylhex-4-enoyl-CoA  (cytosol)
   Genes: SGB_006__k141_11531_14 or SGB_006__k141_28421_6 or SGB_006__k141_57097_2

17. 3-methylcrotonyl-CoA:acetyl-CoA C-acyltransferase, EC 2.3.1.16, 2.3.1.9
   CoA + 5-Methyl-3-oxo-4-hexenoyl-CoA ⇌ H+ + Acetyl-CoA + Dimethylacryloyl-CoA  (cytosol)
   Genes: SGB_006__k141_11531_14 or SGB_006__k141_28421_6 or SGB_006__k141_57097_2

18. L-Leucine:2-oxoglutarate aminotransferase, EC 2.6.1.6, 2.6.1.42
   2-Oxoglutarate + L-Leucine ⇌ L-Glutamate + 4MOP  (cytosol)
   Genes: SGB_006__k141_12760_2 or SGB_006__k141_36432_2 or SGB_006__k141_54292_2

19. L-Valine:2-oxoglutarate aminotransferase, EC 2.6.1.6, 2.6.1.42
   2-Oxoglutarate + L-Valine ⇌ L-Glutamate + 3-Methyl-2-oxobutanoate  (cytosol)
   Genes: SGB_006__k141_12760_2 or SGB_006__k141_36432_2 or SGB_006__k141_54292_2

20. L-Isoleucine:2-oxoglutarate aminotransferase, EC 2.6.1.6, 2.6.1.42
   2-Oxoglutarate + L-Isoleucine ⇌ L-Glutamate + 3MOP  (cytosol)
   Genes: SGB_006__k141_12760_2 or SGB_006__k141_36432_2 or SGB_006__k141_54292_2

21. (S)-3-methyl-2-oxopentanoate:NAD+ 2-oxidoreductase (CoA-methylbutanoylating), EC 1.2.1.25
   NAD + CoA + 3MOP → CO2 + NADH + 2-Methylbutyryl-CoA  (cytosol)
   Genes: SGB_006__k141_52449_2 or SGB_006__k141_8502_9

22. Branched-chain acyl-CoA dehydrogenase, EC 1.3.8.5
   H+ + FAD + 2-Methylbutyryl-CoA ⇌ FADH2 + Tiglyl-CoA  (cytosol)
   Genes: SGB_006__k141_9946_2

23. 2-methyl-branched-chain-acyl-CoA:NAD+ 2-oxidoreductase, EC 1.3.8.5
   H+ + NADH + Tiglyl-CoA → NAD + 2-Methylbutyryl-CoA  (cytosol)
   Genes: SGB_006__k141_9946_2

24. (2S,3S)-3-Hydroxy-2-methylbutanoyl-CoA hydro-liase, EC 4.2.1.17
   2-methyl-3-hydroxy-butyryl-CoA ⇌ H2O + Tiglyl-CoA  (cytosol)
   Genes: SGB_006__k141_11531_13 or SGB_006__k141_6409_2

25. 3-methyl-2-oxobutanoate:NAD+ oxidoreductase (CoA-mehtylpropanoylating), EC 1.2.1.25
   NAD + CoA + 3-Methyl-2-oxobutanoate → CO2 + NADH + Isobutyryl-CoA  (cytosol)
   Genes: SGB_006__k141_52449_2 or SGB_006__k141_8502_9

26. 4-methyl-2-oxopentanoate:NAD+ oxidoreductase (CoA-mehtylpropanoylating), EC 1.2.1.25
   NAD + CoA + 4MOP → CO2 + NADH + Isovaleryl-CoA  (cytosol)
   Genes: SGB_006__k141_52449_2 or SGB_006__k141_8502_9

27. (S)-3-Hydroxybutanoyl-CoA hydro-lyase, EC 4.2.1.55
   (S)-3-Hydroxybutyryl-CoA ⇌ H2O + Crotonyl-CoA  (cytosol)

28. (3R)-3-Hydroxybutanoyl-CoA hydro-lyase, EC 4.2.1.55
   (R)-3-Hydroxybutanoyl-CoA ⇌ H2O + Crotonyl-CoA  (cytosol)

29. rxn03874, EC 4.2.1.55
   H2O + H+ + Crotonyl-CoA ⇌ 3-Hydroxybutanoyl-CoA  (cytosol)

30. acetyl-CoA C-acyltransferase, putative / 3-ketoacyl-CoA thiolase, putative, EC 2.3.1.16, 2.3.1.9
   CoA + 3alpha,7alpha-Dihydroxy-5beta-24-oxocholestanoyl-CoA → Propionyl-CoA + Chenodeoxyglycocholoyl-CoA  (cytosol)
   Genes: SGB_006__k141_11531_14 or SGB_006__k141_28421_6 or SGB_006__k141_57097_2

31. 3-ketoacyl-CoA thiolase, EC 2.3.1.16, 2.3.1.9
   CoA + 3-Oxostearoyl-CoA → H+ + Acetyl-CoA + Palmitoyl-CoA  (cytosol)
   Genes: SGB_006__k141_11531_14 or SGB_006__k141_28421_6 or SGB_006__k141_57097_2

Genes: SGB_006__k141_11531_14, SGB_006__k141_28421_6, SGB_006__k141_57097_2, SGB_006__k141_12760_2, SGB_006__k141_36432_2, SGB_006__k141_54292_2, SGB_006__k141_52449_2, SGB_006__k141_8502_9, SGB_006__k141_9946_2, SGB_006__k141_11531_13, SGB_006__k141_6409_2

Subsystem: L-isoleucine degradation I